GCA_051201525.1 (dienerlab/2026_strain_course): glucosylglycerol biosynthesis
Organism: an organism or community that the file does not name
8 reactions and 4 genes.

- H+ + NADH + Glycerone-phosphate → NAD + Glycerol-3-phosphate in the cytosol. sn-Glycerol-3-phosphate:NAD+ 2-oxidoreductase (EC 1.1.1.94), encoded by CP170812_1_972.
- H+ + NADPH + Glycerone-phosphate → NADP + Glycerol-3-phosphate in the cytosol. sn-Glycerol-3-phosphate:NADP+ 2-oxidoreductase (EC 1.1.1.94), encoded by CP170812_1_972.
- ATP + Glucose-1-phosphate ⇌ PPi + ADPglucose in the cytosol. ATP:alpha-D-glucose-1-phosphate adenylyltransferase (EC 2.7.7.27), encoded by CP170812_1_622.
- Glucose-1-phosphate ⇌ D-glucose-6-phosphate in the cytosol. alpha-D-Glucose 1-phosphate 1,6-phosphomutase (EC 5.4.2.2), encoded by CP170812_1_2314.
- Ribose 1-phosphate ⇌ ribose-5-phosphate in the cytosol. D-Ribose 1,5-phosphomutase (EC 5.4.2.7), encoded by CP170812_1_2314 or CP170812_1_2331.
- alpha-D-Hexose 1-phosphate ⇌ alpha-D-Hexose 6-phosphate in the cytosol. alpha-D-Hexose 1-phosphate 1,6-phosphomutase (EC 5.4.2.2), encoded by CP170812_1_2314.
- Glucose-1-phosphate ⇌ beta-D-Glucose 6-phosphate in the cytosol. alpha-D-glucose 1,6-phosphomutase (EC 5.4.2.2), encoded by CP170812_1_2314.
- Ribose 1-phosphate ⇌ alpha-D-Ribose 5-phosphate in the cytosol. D-Ribose 1,5-phosphomutase (EC 5.4.2.7), encoded by CP170812_1_2314 or CP170812_1_2331.

Genes: CP170812_1_972, CP170812_1_622, CP170812_1_2314, CP170812_1_2331